Glycerolipid metabolism in Enterococcus faecalis 62
Subsystem of 936153.3 (emmamglass/PATHGENN), a genome-scale metabolic model of Enterococcus faecalis 62. It holds 9 reactions and 23 genes.
The model file names no subsystems; reactions are grouped by the subsystem or pathway that their identifiers have in BiGG, VMH, KEGG or MetaCyc, so a group may be only a fragment of its pathway.
Gene identifiers with a prefix, such as mrm:A7982_13246, appear to be sequence matches in KEGG and can belong to other species.

1. Monoacylglycerol Acylhydrolase (rxn15667_c), EC 3.1.1.23, 3.1.1.79
   Glyceride + H2O <-> Carboxylic acid + Glycerol + H+  (cytosol)
   Genes: mrm:A7982_13246 or req:REQ_42200 or cck:Ccar_06355

2. Glycerol:Nad+ 2-Oxidoreductase (rxn00762_c), EC 1.1.1.6
   NAD + Glycerol <-> NADH + H+ + Glycerone  (cytosol)
   Genes: tli:Tlie_0212 or efa:EF1358 or oni:Osc7112_2189

3. ATP:glycerol 3-phosphotransferase (rxn00615_c), EC 2.7.1.30
   ATP + Glycerol <-> ADP + H+ + Glycerol-3-phosphate  (cytosol)
   Genes: efa:EF1929

4. Sn-Glycerol-3-Phosphate Phosphohydrolase (rxn00610_c), EC 3.1.3.21
   Glycerol-3-phosphate + H2O -> Glycerol + Phosphate  (cytosol)
   Genes: bya:BANAU_0491 or orn:DV701_01810

5. Phosphatidylglycerol:Membrane-Derived-Oligosaccharide-D-Glucose Glycerophosphotransferase (rxn06850_c), EC 2.7.8.20
   Phosphatidylglycerol + Diglucosyl-diacylglycerol <-> Glycerophosphoglycoglycerolipid + 1,2-Diacyl-sn-glycerol  (cytosol)
   Genes: efa:EF1264 or efl:EF62_2184 or pku:AUO94_12960 or orn:DV701_17895 or cae:SMB_G2466

6. UDPglucose:1,2-diacylglycerol 3-D-glucosyltransferase (rxn06219_c), EC 2.4.1.157, 2.4.1.336
   UDP-glucose + 1,2-Diacyl-sn-glycerol <-> Glcbeta1->3acyl2Gro + UDP  (cytosol)
   Genes: efl:EF62_2683 or tnr:Thena_0183

7. Acyl-Coa:1,2-Diacyl-Sn-Glycerol O-Acyltransferase (rxn06145_c), EC 2.3.1.20
   Triglyceride + CoA <-> Acyl-CoA + 1,2-Diacyl-sn-glycerol  (cytosol)
   Genes: salj:SMD11_0769

8. ATP:1,2-diacylglycerol 3-phosphotransferase (rxn06139_c), EC 2.7.1.107
   ATP + 1,2-Diacyl-sn-glycerol <-> 1,2-diacyl-sn-glycerol 3-phosphate + ADP + H+  (cytosol)
   Genes: spz:M5005_Spy0879 or jar:G7057_03290 or vcp:H9L18_02920 or apr:Apre_0330 or efa:EF0727

9. D-Glyceraldehyde:Nad+ Oxidoreductase (rxn32139_c), EC 1.2.1.3
   D-Glyceraldehyde + H2O + NAD -> NADH + 2 H+ + Glycerate  (cytosol)
   Genes: efl:EF62_0622

Genes: efl:EF62_2683, tnr:Thena_0183, mrm:A7982_13246, req:REQ_42200, cck:Ccar_06355, efa:EF1264, efl:EF62_2184, pku:AUO94_12960, orn:DV701_17895, cae:SMB_G2466, salj:SMD11_0769, tli:Tlie_0212, efa:EF1358, oni:Osc7112_2189, spz:M5005_Spy0879, jar:G7057_03290, vcp:H9L18_02920, apr:Apre_0330, efa:EF0727, bya:BANAU_0491, orn:DV701_01810, efl:EF62_0622, efa:EF1929